Transport reactions in Homo sapiens (part 13 of 20)
Subsystem of blankName (bsc-life/mteapy), a genome-scale metabolic model of Homo sapiens. It holds 4179 reactions and 583 genes.

2574. MAR00966
   5(S)-HETE [cytosol] => 5(S)-HETE [endoplasmic reticulum]

2575. MAR01143
   5-oxo-6-trans-LTB4 [cytosol] <=> 5-oxo-6-trans-LTB4 [endoplasmic reticulum]

2576. MAR01189
   5-oxo-(6E)-12-epi-LTB4 [cytosol] <=> 5-oxo-(6E)-12-epi-LTB4 [endoplasmic reticulum]

2577. MAR01240
   10,11-dihydro-20-trihydroxy-LTB4 [endoplasmic reticulum] => 10,11-dihydro-20-trihydroxy-LTB4 [cytosol]

2578. MAR01252
   20-CoA-20-oxo-LTB4 [cytosol] <=> 20-CoA-20-oxo-LTB4 [endoplasmic reticulum]

2579. MAR01269
   10,11-dihydro-LTB4-CoA [cytosol] => 10,11-dihydro-LTB4-CoA [endoplasmic reticulum]

2580. MAR01392, EC 1.14.99.1
   2 H+ [cytosol] + prostaglandin G1 [cytosol] <=> H2O [endoplasmic reticulum] + prostaglandin H1 [cytosol]
   Genes: PTGS2 or PTGS1

2581. MAR01937
   pregnenolone [cytosol] <=> pregnenolone [endoplasmic reticulum]

2582. MAR01998
   cortisol [cytosol] <=> cortisol [endoplasmic reticulum]

2583. MAR02039
   estrone [cytosol] <=> estrone [endoplasmic reticulum]

2584. MAR02066
   estrone-2,3-quinone [cytosol] <=> estrone-2,3-quinone [endoplasmic reticulum]

2585. MAR02081
   estrone-3,4-quinone [cytosol] <=> estrone-3,4-quinone [endoplasmic reticulum]

2586. MAR02092
   17beta-estradiol-3,4-quinone [cytosol] <=> 17beta-estradiol-3,4-quinone [endoplasmic reticulum]

2587. MAR02103
   17beta-estradiol-2,3-quinone [cytosol] <=> 17beta-estradiol-2,3-quinone [endoplasmic reticulum]

2588. MAR02554
   leukotriene B5 [cytosol] <=> leukotriene B5 [endoplasmic reticulum]

2589. MAR03953
   6-phospho-D-gluconate [cytosol] <=> 6-phospho-D-gluconate [endoplasmic reticulum]

2590. MAR04846
   AMP [cytosol] + ATP [endoplasmic reticulum] <=> AMP [endoplasmic reticulum] + ATP [cytosol]
   Evidence: PMID 14598172, 18406340, 9759482

2591. alpha-D-Glucose 6-phosphate ketol-isomerase (MAR04856)
   glucose-6-phosphate [cytosol] <=> glucose-6-phosphate [endoplasmic reticulum]
   Genes: SLC37A4
   Evidence: PMID 11879177, 12062448

2592. MAR04876
   ribose-5-phosphate [cytosol] <=> ribose-5-phosphate [endoplasmic reticulum]

2593. MAR04877
   ribulose-5-phosphate [cytosol] <=> ribulose-5-phosphate [endoplasmic reticulum]
   Evidence: PMID 16756494

2594. MAR04883
   H2O [cytosol] <=> H2O [endoplasmic reticulum]
   Evidence: PMID 3888072, 4684694

2595. MAR04894
   O2 [cytosol] <=> O2 [endoplasmic reticulum]

2596. ATP:ADP phosphatransferase (MAR04906)
   ADP [endoplasmic reticulum] + ATP [cytosol] => ADP [cytosol] + ATP [endoplasmic reticulum]
   Genes: NME3 or NME4 or NME7 or AK9 or NME6 or NME1 or NME2
   Evidence: PMID 1459, 18406340, 8132483, 14598172

2597. MAR04913
   CoA [cytosol] <=> CoA [endoplasmic reticulum]
   Evidence: PMID 14598172

2598. MAR04917
   CO2 [cytosol] <=> CO2 [endoplasmic reticulum]
   Evidence: PMID 3888072, 911815

2599. MAR04941
   CMP [cytosol] <=> CMP [endoplasmic reticulum]
   Evidence: PMID 7325681

2600. MAR05012
   N-acetyl-D-mannosamine [endoplasmic reticulum] => N-acetyl-D-mannosamine [extracellular]

2601. MAR05205
   apoA1 [cytosol] => apoA1 [endoplasmic reticulum]
   Evidence: PMID 12006608

2602. MAR05245
   VLDL [endoplasmic reticulum] => VLDL [extracellular]

2603. MAR00006, EC 3.1.1.34, 3.1.1.23
   VLDL => 10385 TAG-VLDL pool + VLDL remnant  (extracellular)
   Genes: MGLL or ABHD12 or SDC1 or ABHD6 or LPL or GPIHBP1

2604. triacylglycerol acylhydrolase (MAR00007), EC 3.1.1.34
   H2O + TAG-VLDL pool => 1,2-diacylglycerol-VLDL pool + fatty acid-VLDL pool  (extracellular)
   Genes: LPL

2605. 1,2-diacyl-sn-glycerol acylhydrolase (MAR00008), EC 3.1.1.34
   1,2-diacylglycerol-VLDL pool + H2O => 1-acylglycerol-VLDL pool + fatty acid-VLDL pool  (extracellular)
   Genes: LPL

2606. MAR00009
   1-acylglycerol-VLDL pool [extracellular] => 1-acylglycerol-VLDL pool [cytosol]

2607. Triacylglycerol Transport (MAR01728), EC 3.1.6.2
   TAG-VLDL pool [extracellular] <=> TAG-VLDL pool [cytosol]

2608. TAG-VLDL pool transport (Cytosol to Endoplasmic reticulum) (MAR10041)
   TAG-VLDL pool [cytosol] <=> TAG-VLDL pool [endoplasmic reticulum]

2609. MAR05241
   VLDL remnant [extracellular] => VLDL remnant [lysosome]
   Genes: LDLR

2610. MAR05342
   H+ [cytosol] + Pi [cytosol] <=> H+ [endoplasmic reticulum] + Pi [endoplasmic reticulum]
   Genes: SLC17A7 or SLC17A3
   Evidence: PMID 8691743

2611. MAR05347
   PPi [cytosol] <=> PPi [endoplasmic reticulum]
   Evidence: PMID 3031070, 6253473

2612. MAR05354
   CDP-choline [cytosol] <=> CDP-choline [endoplasmic reticulum]

2613. MAR06386
   glucose-6-phosphate [cytosol] + Pi [endoplasmic reticulum] => glucose-6-phosphate [endoplasmic reticulum] + Pi [cytosol]
   Genes: SLC37A4
   Evidence: PMID 12811562

2614. MAR06387
   Na+ [cytosol] + Pi [cytosol] <=> Na+ [endoplasmic reticulum] + Pi [endoplasmic reticulum]
   Evidence: PMID 17466261

2615. MAR06388
   Pi [endoplasmic reticulum] + PPi [cytosol] <=> Pi [cytosol] + PPi [endoplasmic reticulum]
   Evidence: PMID 8691743

2616. MAR06425
   alpha-tocotrienol [cytosol] <=> alpha-tocotrienol [endoplasmic reticulum]

2617. MAR06430
   13-carboxy-alpha-tocotrienol [endoplasmic reticulum] => 13-carboxy-alpha-tocotrienol [cytosol]

2618. MAR06431
   13-carboxy-alpha-tocotrienol [cytosol] => 13-carboxy-alpha-tocotrienol [mitochondria]

2619. MAR06445
   13-carboxy-gamma-tocotrienol [endoplasmic reticulum] => 13-carboxy-gamma-tocotrienol [cytosol]

2620. MAR06446
   13-carboxy-gamma-tocotrienol [cytosol] => 13-carboxy-gamma-tocotrienol [mitochondria]

2621. MAR06463
   gamma-tocopherol [cytosol] <=> gamma-tocopherol [endoplasmic reticulum]

2622. MAR06468
   13-carboxy-gamma-tocopherol [cytosol] <=> 13-carboxy-gamma-tocopherol [endoplasmic reticulum]

2623. MAR06475
   alpha-tocopherol [cytosol] <=> alpha-tocopherol [endoplasmic reticulum]

2624. MAR06480
   13-carboxy-alpha-tocopherol [endoplasmic reticulum] => 13-carboxy-alpha-tocopherol [cytosol]

2625. MAR06481
   13-carboxy-alpha-tocopherol [cytosol] => 13-carboxy-alpha-tocopherol [mitochondria]

2626. MAR07257
   dolichyl-phosphate [endoplasmic reticulum] => dolichyl-phosphate [cytosol]

2627. MAR07272
   dolichyl-phosphate-D-mannose [cytosol] => dolichyl-phosphate-D-mannose [endoplasmic reticulum]

2628. MAR07273
   G00006 [cytosol] => G00006 [endoplasmic reticulum]

2629. MAR07766
   SAM [cytosol] <=> SAM [endoplasmic reticulum]

2630. MAR07768
   SAH [cytosol] <=> SAH [endoplasmic reticulum]

2631. MAR07772
   NAD+ [endoplasmic reticulum] => NAD+ [cytosol]

2632. MAR07776
   NADH [cytosol] => NADH [endoplasmic reticulum]

2633. MAR07778
   NADP+ [endoplasmic reticulum] => NADP+ [cytosol]

2634. MAR07780
   NADPH [cytosol] => NADPH [endoplasmic reticulum]

2635. MAR07784
   AMP [cytosol] <=> AMP [endoplasmic reticulum]

2636. MAR07789
   FADH2 [cytosol] => FADH2 [endoplasmic reticulum]

2637. MAR07791
   FAD [endoplasmic reticulum] => FAD [cytosol]

2638. MAR07929
   11-deoxycortisol [cytosol] <=> 11-deoxycortisol [endoplasmic reticulum]

2639. MAR07933
   11-deoxycorticosterone [cytosol] <=> 11-deoxycorticosterone [endoplasmic reticulum]

2640. MAR07947
   pregnenolone sulfate [cytosol] <=> pregnenolone sulfate [endoplasmic reticulum]

2641. MAR07953
   dehydroepiandrosterone [cytosol] <=> dehydroepiandrosterone [endoplasmic reticulum]

2642. MAR07956
   testosterone [cytosol] <=> testosterone [endoplasmic reticulum]

2643. MAR07960
   6beta-hydroxytestosterone [cytosol] <=> 6beta-hydroxytestosterone [endoplasmic reticulum]

2644. MAR07963
   estrone-glucuronide [cytosol] <=> estrone-glucuronide [endoplasmic reticulum]

2645. MAR07966
   androsterone-glucuronide [cytosol] <=> androsterone-glucuronide [endoplasmic reticulum]

2646. MAR07969
   estradiol-17beta [cytosol] <=> estradiol-17beta [endoplasmic reticulum]

2647. MAR07981
   etiocholan-3alpha-ol-17-one 3-glucuronide [cytosol] <=> etiocholan-3alpha-ol-17-one 3-glucuronide [endoplasmic reticulum]

2648. MAR07983
   estriol [cytosol] <=> estriol [endoplasmic reticulum]

2649. MAR07985
   16-glucuronide-estriol [cytosol] <=> 16-glucuronide-estriol [endoplasmic reticulum]

2650. MAR07988
   5-alpha-dihydrotestosterone [cytosol] <=> 5-alpha-dihydrotestosterone [endoplasmic reticulum]

2651. MAR07989
   5alpha-dihydrotestosterone-glucuronide [cytosol] <=> 5alpha-dihydrotestosterone-glucuronide [endoplasmic reticulum]

2652. MAR08030
   N6,N6,N6-trimethyl-L-lysine [endoplasmic reticulum] => N6,N6,N6-trimethyl-L-lysine [cytosol]

2653. Transport of N6, N6, N6-Trimethyl-L-Lysine, Diffusion (MAR10405)
   N6,N6,N6-trimethyl-L-lysine [cytosol] <=> N6,N6,N6-trimethyl-L-lysine [extracellular]

2654. MAR08058
   ebastine [cytosol] <=> ebastine [endoplasmic reticulum]

2655. MAR08060
   hydroxylated-ebastine [cytosol] <=> hydroxylated-ebastine [endoplasmic reticulum]

2656. MAR08234
   sphingosine-1-phosphate [cytosol] <=> sphingosine-1-phosphate [endoplasmic reticulum]

2657. MAR08236
   sphingosine [cytosol] <=> sphingosine [endoplasmic reticulum]

2658. MAR08239
   sphinganine-1-phosphate [cytosol] <=> sphinganine-1-phosphate [endoplasmic reticulum]

2659. MAR08347
   L-gulono-1,4-lactone [cytosol] => L-gulono-1,4-lactone [endoplasmic reticulum]

2660. MAR08350
   D-glucurono-6,3-lactone [cytosol] <=> D-glucurono-6,3-lactone [endoplasmic reticulum]

2661. MAR08351
   L-gulonate [endoplasmic reticulum] => L-gulonate [cytosol]

2662. MAR08358
   acetaldehyde [cytosol] <=> acetaldehyde [endoplasmic reticulum]

2663. MAR08382
   glucosaminyl-acylphosphatidylinositol [cytosol] => glucosaminyl-acylphosphatidylinositol [endoplasmic reticulum]

2664. MAR08594
   androsterone [cytosol] <=> androsterone [endoplasmic reticulum]

2665. MAR08651
   carbamoyl-phosphate [cytosol] + Pi [cytosol] + PPi [cytosol] <=> carbamoyl-phosphate [endoplasmic reticulum] + Pi [endoplasmic reticulum] + PPi [endoplasmic reticulum]

2666. MAR08681
   corticosterone [cytosol] <=> corticosterone [endoplasmic reticulum]

2667. MAR08715
   retinoyl-glucuronide [endoplasmic reticulum] => retinoyl-glucuronide [cytosol]

2668. MAR08714
   retinoyl-glucuronide [cytosol] => retinoyl-glucuronide [extracellular]

2669. MAR08716
   13-cis-retinoate [cytosol] => 13-cis-retinoate [endoplasmic reticulum]

2670. MAR08719
   13-cis-retinoyl-glucuronide [endoplasmic reticulum] => 13-cis-retinoyl-glucuronide [cytosol]

2671. MAR08718
   13-cis-retinoyl-glucuronide [cytosol] => 13-cis-retinoyl-glucuronide [extracellular]

2672. MAR08851
   testosterone glucuronide [cytosol] <=> testosterone glucuronide [endoplasmic reticulum]

2673. MAR08855
   thromboxane A2 [cytosol] <=> thromboxane A2 [endoplasmic reticulum]

2674. MAR08906
   4-hydroxy-17beta-estradiol [cytosol] <=> 4-hydroxy-17beta-estradiol [endoplasmic reticulum]

2675. MAR08919
   mannose [endoplasmic reticulum] => mannose [cytosol]

2676. MAR08921
   methanol [cytosol] <=> methanol [endoplasmic reticulum]

2677. MAR09625
   1,2-diacylglycerol-LD-PE pool [endoplasmic reticulum] => 1,2-diacylglycerol-LD-PE pool [cytosol]

2678. MAR09627
   LacCer pool [endoplasmic reticulum] <=> LacCer pool [cytosol]

2679. MAR09640
   LacCer pool [cytosol] <=> LacCer pool [extracellular]

2680. MAR08202
   LacCer pool [cytosol] <=> LacCer pool [lysosome]

2681. MAR08145
   LacCer pool [cytosol] <=> LacCer pool [Golgi apparatus]

2682. MAR09628
   GSSG [endoplasmic reticulum] <=> GSSG [cytosol]

2683. Oxidized Glutathione Irreversible Active Transport (Rbc) (MAR11312)
   ATP [cytosol] + GSSG [cytosol] + H2O [cytosol] => ADP [cytosol] + GSSG [extracellular] + H+ [cytosol] + Pi [cytosol]
   Evidence: PMID 21749716

2684. MAR09629
   gpi_sig [endoplasmic reticulum] <=> gpi_sig [cytosol]

2685. MAR09635
   gpi_sig [cytosol] <=> gpi_sig [extracellular]

2686. MAR09630
   m3gacpail_prot heparan sulfate [endoplasmic reticulum] <=> m3gacpail_prot heparan sulfate [cytosol]

2687. MAR09658
   m3gacpail_prot heparan sulfate [cytosol] <=> m3gacpail_prot heparan sulfate [extracellular]

2688. MAR09631
   mem2emgacpail_prot heparan sulfate [endoplasmic reticulum] <=> mem2emgacpail_prot heparan sulfate [cytosol]

2689. MAR09663
   mem2emgacpail_prot heparan sulfate [cytosol] <=> mem2emgacpail_prot heparan sulfate [extracellular]

2690. MAR09632
   dem2emgacpail_prot heparan sulfate [endoplasmic reticulum] <=> dem2emgacpail_prot heparan sulfate [cytosol]

2691. MAR09654
   dem2emgacpail_prot heparan sulfate [cytosol] <=> dem2emgacpail_prot heparan sulfate [extracellular]

2692. MAR09633
   dgpi_prot heparan sulfate [endoplasmic reticulum] <=> dgpi_prot heparan sulfate [cytosol]

2693. MAR09653
   dgpi_prot heparan sulfate [cytosol] <=> dgpi_prot heparan sulfate [extracellular]

2694. MAR09634
   ethanolamine-phosphate [endoplasmic reticulum] <=> ethanolamine-phosphate [cytosol]

2695. Transport of Ethanolamine Phosphate (MAR09827)
   ethanolamine-phosphate [extracellular] <=> ethanolamine-phosphate [cytosol]

2696. MAR09716
   deoxycholoyl-CoA [endoplasmic reticulum] <=> deoxycholoyl-CoA [cytosol]

2697. MAR01836
   deoxycholoyl-CoA [cytosol] <=> deoxycholoyl-CoA [peroxisome]

2698. MAR09724
   phosphatidate-LD-PC pool [endoplasmic reticulum] => phosphatidate-LD-PC pool [cytosol]

2699. MAR09732
   glycophosphatidylinositol-(GPI)-anchored-protein-precursor [endoplasmic reticulum] <=> glycophosphatidylinositol-(GPI)-anchored-protein-precursor [cytosol]

2700. MAR09731
   glycophosphatidylinositol-(GPI)-anchored-protein-precursor [cytosol] <=> glycophosphatidylinositol-(GPI)-anchored-protein-precursor [extracellular]

2701. 10-Formyltetrahydrofolate Mitochondrial Transport via Diffusion (MAR00038)
   10-formyl-THF [cytosol] <=> 10-formyl-THF [mitochondria]
   Evidence: PMID 11375437

2702. 5-Hydroxy-L-Tryptophan Secretion via Secretory Vesicle (ATP Driven) (MAR00052), EC 1.13.11.52
   5-hydroxy-L-tryptophan [cytosol] + ATP [cytosol] + H2O [cytosol] => 5-hydroxy-L-tryptophan [extracellular] + ADP [cytosol] + H+ [cytosol] + Pi [cytosol]
   Genes: SLC18A1 or SLC18A2
   Evidence: PMID 12827358, 15383652

2703. Cholesterol Precursor Intracellular Transport (MAR00054)
   provitamin D3 [endoplasmic reticulum] <=> provitamin D3 [cytosol]

2704. Transport of Cholesta-5, 7-Dien-3Beta-Ol, Active Transport (MAR09988), EC 3.1.1.4
   ATP [cytosol] + H2O [cytosol] + provitamin D3 [cytosol] => ADP [cytosol] + H+ [cytosol] + Pi [cytosol] + provitamin D3 [extracellular]

2705. Transport of Cholesta-5, 7-Dien-3Beta-Ol, Diffusion (MAR09989), EC 3.1.1.4
   provitamin D3 [cytosol] <=> provitamin D3 [extracellular]

2706. Acetyl Coenzyme A Transport (MAR00057)
   acetyl-CoA [cytosol] <=> acetyl-CoA [endoplasmic reticulum]
   Genes: SLC33A1

2707. Fatty Acid Intracellular Transport (MAR00063)
   (7Z,10Z,13Z,16Z)-docosatetraenoyl-CoA [cytosol] <=> (7Z,10Z,13Z,16Z)-docosatetraenoyl-CoA [peroxisome]

2708. Adrenaline Secretion via Secretory Vesicle (ATP Driven) (MAR00065)
   adrenaline [cytosol] + ATP [cytosol] + H2O [cytosol] => ADP [cytosol] + adrenaline [extracellular] + H+ [cytosol] + Pi [cytosol]
   Genes: SLC18A1 or SLC18A2
   Evidence: PMID 12827358, 15383652

2709. V-Type ATPase, H+ Transporting, Lysosomal (MAR00080), EC 3.6.3.14
   ATP [cytosol] + H2O [cytosol] => ADP [cytosol] + H+ [lysosome] + Pi [cytosol]
   Genes: ((ATP6V0A4 and ATP6V0E1 and ATP6V0B and ATP6V0D2 and ATP6V0C) or (ATP6V0E1 and ATP6V0B and ATP6V0D2 and ATP6V0A2 and ATP6V0C) or (ATP6V0A4 and ATP6V0E1 and ATP6V0B and ATP6V0D1 and ATP6V0C) or (ATP6V0A1 and ATP6V0E1 and ATP6V0B and ATP6V0D2 and ATP6V0C) or (ATP6V0A1 and ATP6V0E1 and ATP6V0B and ATP6V0D1 and ATP6V0C) or (TCIRG1 and ATP6V0E1 and ATP6V0B and ATP6V0D1 and ATP6V0C) or (ATP6V0E1 and ATP6V0B and ATP6V0D1 and ATP6V0A2 and ATP6V0C) or (TCIRG1 and ATP6V0E1 and ATP6V0B and ATP6V0D2 and ATP6V0C)) and ((ATP6V1H and ATP6V1D and ATP6V1A and ATP6V1F and ATP6V1G1 and ATP6V1B2 and ATP6V1C1 and ATP6V1E2) or (ATP6V1H and ATP6V1D and ATP6V1A and ATP6V1B1 and ATP6V1F and ATP6V1G1 and ATP6V1C1 and ATP6V1E2) or (ATP6V1H and ATP6V1D and ATP6V1A and ATP6V1F and ATP6V1G1 and ATP6V1C2 and ATP6V1B2 and ATP6V1E2) or (ATP6V1H and ATP6V1D and ATP6V1A and ATP6V1F and ATP6V1E1 and ATP6V1G1 and ATP6V1B2 and ATP6V1C1) or (ATP6V1H and ATP6V1D and ATP6V1A and ATP6V1B1 and ATP6V1F and ATP6V1E1 and ATP6V1G1 and ATP6V1C1) or (ATP6V1H and ATP6V1D and ATP6V1A and ATP6V1F and ATP6V1B2 and ATP6V1C1 and ATP6V1G2 and ATP6V1E2) or (ATP6V1H and ATP6V1D and ATP6V1A and ATP6V1F and ATP6V1C2 and ATP6V1B2 and ATP6V1G2 and ATP6V1E2) or (ATP6V1H and ATP6V1D and ATP6V1A and ATP6V1F and ATP6V1E1 and ATP6V1B2 and ATP6V1C1 and ATP6V1G2) or (ATP6V1H and ATP6V1D and ATP6V1A and ATP6V1B1 and ATP6V1F and ATP6V1E1 and ATP6V1G3 and ATP6V1C1) or (ATP6V1H and ATP6V1D and ATP6V1A and ATP6V1F and ATP6V1C2 and ATP6V1B2 and ATP6V1G3 and ATP6V1E2) or (ATP6V1H and ATP6V1D and ATP6V1A and ATP6V1B1 and ATP6V1F and ATP6V1E1 and ATP6V1C2 and ATP6V1G2) or (ATP6V1H and ATP6V1D and ATP6V1A and ATP6V1B1 and ATP6V1F and ATP6V1C2 and ATP6V1G2 and ATP6V1E2) or (ATP6V1H and ATP6V1D and ATP6V1A and ATP6V1B1 and ATP6V1F and ATP6V1E1 and ATP6V1C1 and ATP6V1G2) or (ATP6V1H and ATP6V1D and ATP6V1A and ATP6V1F and ATP6V1B2 and ATP6V1G3 and ATP6V1C1 and ATP6V1E2) or (ATP6V1H and ATP6V1D and ATP6V1A and ATP6V1F and ATP6V1E1 and ATP6V1B2 and ATP6V1G3 and ATP6V1C1) or (ATP6V1H and ATP6V1D and ATP6V1A and ATP6V1B1 and ATP6V1F and ATP6V1C1 and ATP6V1G2 and ATP6V1E2) or (ATP6V1H and ATP6V1D and ATP6V1A and ATP6V1B1 and ATP6V1F and ATP6V1G3 and ATP6V1C1 and ATP6V1E2) or (ATP6V1H and ATP6V1D and ATP6V1A and ATP6V1F and ATP6V1E1 and ATP6V1C2 and ATP6V1B2 and ATP6V1G3) or (ATP6V1H and ATP6V1D and ATP6V1A and ATP6V1F and ATP6V1E1 and ATP6V1C2 and ATP6V1B2 and ATP6V1G2) or (ATP6V1H and ATP6V1D and ATP6V1A and ATP6V1B1 and ATP6V1F and ATP6V1E1 and ATP6V1C2 and ATP6V1G3) or (ATP6V1H and ATP6V1D and ATP6V1A and ATP6V1B1 and ATP6V1F and ATP6V1C2 and ATP6V1G3 and ATP6V1E2) or (ATP6V1H and ATP6V1D and ATP6V1A and ATP6V1B1 and ATP6V1F and ATP6V1G1 and ATP6V1C2 and ATP6V1E2) or (ATP6V1H and ATP6V1D and ATP6V1A and ATP6V1B1 and ATP6V1F and ATP6V1E1 and ATP6V1G1 and ATP6V1C2) or (ATP6V1H and ATP6V1D and ATP6V1A and ATP6V1F and ATP6V1E1 and ATP6V1G1 and ATP6V1C2 and ATP6V1B2))
   Evidence: PMID 10224039, 12628346

2710. Beta-Tocopherol (Vit. E) Transport (MAR00098)
   Beta-Tocopherol [extracellular] => Beta-Tocopherol [cytosol]

2711. Benzoate Transport (Diffusion) (MAR00099), EC 3.5.1.6
   benzoate [extracellular] <=> benzoate [cytosol]

2712. Benzene Transporter, Endoplasmic Reticulum (MAR00100)
   benzoate [cytosol] <=> benzoate [endoplasmic reticulum]

2713. Intracellular Transport of Benzoate (MAR11297)
   benzoate [cytosol] <=> benzoate [mitochondria]

2714. Intracellular Transport (MAR00120), EC 1.1.1.197
   CDP-diacylglycerol-LD-PI pool [cytosol] <=> CDP-diacylglycerol-LD-PI pool [mitochondria]

2715. Fatty Acid Intracellular Transport (MAR00127)
   (7Z,10Z,13Z,16Z,19Z)-docosapentaenoyl-CoA [cytosol] <=> (7Z,10Z,13Z,16Z,19Z)-docosapentaenoyl-CoA [peroxisome]

2716. CO2 Nuclear Transport via Diffusion (MAR00130)
   CO2 [nucleus] <=> CO2 [cytosol]

2717. Crmp Hs Transport (MAR00136), EC 2.7.7.15
   ceramide-1P pool [cytosol] <=> ceramide-1P pool [extracellular]
   Evidence: PMID 15585321

2718. Carnitine Transport Peroxisome to Mitochondria (MAR00138)
   4,8-dimethylnonanoylcarnitine [peroxisome] <=> 4,8-dimethylnonanoylcarnitine [mitochondria]
   Evidence: PMID 12814641, 15464416

2719. Transport of Diacylglycerol, Endoplasmatic Reticulum (MAR00140), EC 3.5.4.4
   1,2-diacylglycerol-LD-TAG pool [endoplasmic reticulum] => 1,2-diacylglycerol-LD-TAG pool [cytosol]

2720. Dihydrofolate Reversible Mitochondrial Transport (MAR00229), EC 2.8.2.2
   dihydrofolate [cytosol] <=> dihydrofolate [mitochondria]
   Evidence: PMID 11375437

2721. Lipid, Flip-Flop Intracellular Transport (MAR01051), EC 6.3.2.17
   farnesyl-PP [peroxisome] <=> farnesyl-PP [cytosol]
   Evidence: PMID 12840657

2722. Transport of Farnesyl Diphosphate into the Endoplasmic Reticulum (MAR08970)
   farnesyl-PP [cytosol] <=> farnesyl-PP [endoplasmic reticulum]
   Note: required for cholesterol synthesis in E.R.

2723. Lipid, Flip-Flop Intracellular Transport (MAR01052), EC 6.3.2.17
   farnesyl-PP [peroxisome] <=> farnesyl-PP [endoplasmic reticulum]
   Evidence: PMID 12121718, 12840657, 14713247

2724. Blood Group Intracellular Transport (MAR01056)
   Ley Glycolipid [extracellular] <=> Ley Glycolipid [cytosol]

2725. Blood Group Intracellular Transport (MAR01060)
   Ley Glycolipid [Golgi apparatus] <=> Ley Glycolipid [cytosol]

2726. Blood Group Intracellular Transport (MAR01076)
   Leb Glycolipid [extracellular] <=> Leb Glycolipid [cytosol]

2727. Blood Group Intracellular Transport (MAR01078), EC 3.2.1.51
   Leb Glycolipid [Golgi apparatus] <=> Leb Glycolipid [cytosol]

2728. Transport of Galactosyl Glucosyl Ceramide (MAR01348), EC 3.2.1.23
   Galactosyl Glucosyl Ceramide [cytosol] <=> Galactosyl Glucosyl Ceramide [Golgi apparatus]

2729. Transport of Galactosyl Glucosyl Ceramide (MAR01349), EC 3.2.1.23
   Galactosyl Glucosyl Ceramide [cytosol] <=> Galactosyl Glucosyl Ceramide [lysosome]

2730. Transport of Guanosine-5'-Diphosphate (MAR01369), EC 2.1.2.10
   GDP [cytosol] <=> GDP [Golgi apparatus]

2731. Secretion of L-Glycerate (MAR01385), EC 1.2.3.5
   (S)-Glycerate [cytosol] => (S)-Glycerate [extracellular]
   Evidence: PMID 9604805

2732. Transport of Trans-Hexadec-2-Enoyl Coenzyme A (MAR01438)
   (2E)-hexadecenoyl-CoA [cytosol] <=> (2E)-hexadecenoyl-CoA [peroxisome]

2733. H+/K+ Gastric/Non-Gastric P-ATPase And ABC ATPase (MAR01444), EC 3.6.3.10
   ATP [cytosol] + H+ [extracellular] + H2O [cytosol] + K+ [extracellular] + 2 Na+ [cytosol] => ADP [cytosol] + H+ [cytosol] + K+ [cytosol] + 2 Na+ [extracellular] + Pi [cytosol]
   Genes: ATP12A and ATP4B
   Evidence: PMID 2160952, 7900835

2734. Hydroxymethylglutaryl Coenzyme A Reversible Peroxisomal Transport (MAR01447)
   HMG-CoA [cytosol] <=> HMG-CoA [peroxisome]
   Evidence: PMID 14713247

2735. 4-Hydroxyretinoic Acid Transport, Nuclear (MAR01455)
   4-hydroxyretinoic acid [cytosol] <=> 4-hydroxyretinoic acid [nucleus]
   Evidence: PMID 1503811

2736. H Transporter, Endoplasmic Reticulum (MAR01461)
   H+ [cytosol] <=> H+ [endoplasmic reticulum]

2737. H Transporter, Peroxisome (MAR01462)
   H+ [cytosol] <=> H+ [peroxisome]

2738. Hypoxanthine Faciliated Transport from Lysosome (MAR01463)
   hypoxanthine [lysosome] <=> hypoxanthine [cytosol]
   Genes: SLC29A3
   Evidence: PMID 12838422, 15701636, 2925670

2739. MAR04848
   hypoxanthine [cytosol] <=> hypoxanthine [extracellular]
   Genes: SLC29A2
   Evidence: PMID 12838422, 168203, 3728675, 8438778, 12006583, 14747464, 16595656, 17187757, 17279066, 6778226, 7479738, 7419607, 1260500

2740. MAR08754
   hypoxanthine [cytosol] => hypoxanthine [peroxisome]

2741. Transport of Inosine, Faciliated, Lysosomal (MAR01466)
   inosine [lysosome] <=> inosine [cytosol]
   Genes: SLC29A3
   Evidence: PMID 12838422, 15701636, 2925670

2742. MAR04844, EC 2.3.1.85
   adenosine [cytosol] + inosine [extracellular] <=> adenosine [extracellular] + inosine [cytosol]
   Genes: FASN
   Evidence: PMID 1550832, 8438778

2743. MAR04845
   adenosine [extracellular] + Na+ [extracellular] => adenosine [cytosol] + Na+ [cytosol]
   Genes: SLC28A2 or SLC28A1 or SLC28A3
   Evidence: PMID 12856181, 10772724

2744. MAR05032
   adenosine [cytosol] <=> adenosine [extracellular]
   Genes: SLC29A1 or SLC29A4 or SLC29A2
   Evidence: PMID 12838422, 12006583, 14747464, 16595656, 17187757, 17279066, 7479738

2745. MAR06355
   adenosine [extracellular] + 2 Na+ [extracellular] => adenosine [cytosol] + 2 Na+ [cytosol]
   Genes: SLC28A3
   Evidence: PMID 12856181

2746. MAR05031
   adenosine [cytosol] <=> adenosine [mitochondria]
   Genes: SLC29A1
   Evidence: PMID 12838422, 12006583, 14747464, 16595656, 17187757, 17279066, 7479738

2747. MAR07714
   adenosine [cytosol] <=> adenosine [lysosome]
   Genes: SLC29A3

2748. Adenosine Transport Cnt3 (MAR11395)
   adenosine [extracellular] + H+ [extracellular] <=> adenosine [cytosol] + H+ [cytosol]
   Genes: SLC29A4 or SLC28A3

2749. MAR05042
   inosine [cytosol] <=> inosine [extracellular]
   Genes: SLC29A1 or SLC29A2
   Evidence: PMID 12838422, 12006583, 14747464, 16595656, 17187757, 17279066, 7479738

2750. MAR06353
   inosine [extracellular] + Na+ [extracellular] => inosine [cytosol] + Na+ [cytosol]
   Genes: SLC28A2 or SLC28A3
   Evidence: PMID 12856181, 10772724

2751. MAR08910
   inosine [cytosol] <=> inosine [mitochondria]
   Genes: SLC29A1

2752. Inosine Transport in via Proton Symport, Reversible (MAR11415)
   H+ [extracellular] + inosine [extracellular] <=> H+ [cytosol] + inosine [cytosol]
   Genes: SLC28A3

2753. MAR06357
   inosine [extracellular] + 2 Na+ [extracellular] => inosine [cytosol] + 2 Na+ [cytosol]
   Genes: SLC28A3
   Evidence: PMID 12856181

2754. Isopentenyl Diphosphate Transport, Endoplasmatic Reticulum (MAR01469), EC 5.3.3.2
   isopentenyl-pPP [endoplasmic reticulum] <=> isopentenyl-pPP [cytosol]
   Evidence: PMID 11111079

2755. MAR03948
   isopentenyl-pPP [cytosol] <=> isopentenyl-pPP [peroxisome]

2756. Lactose Transport from Golgi to Extracellular (Via Vesicle) (MAR01476), EC 1.14.13.9
   lactose [Golgi apparatus] => lactose [extracellular]

2757. Transport of Lipoate  via Sodium Symport (MAR01483)
   ATP [cytosol] + H2O [cytosol] + lipoic acid [extracellular] + Na+ [extracellular] => ADP [cytosol] + H+ [cytosol] + lipoic acid [cytosol] + Na+ [cytosol] + Pi [cytosol]
   Genes: SLC5A6
   Evidence: PMID 10329687, 10334869, 12646417, 15561972, 9516450

2758. Lysophosphatidylcholine Transport (MAR01499)
   2-lysolecithin pool [extracellular] <=> 2-lysolecithin pool [cytosol]
   Evidence: PMID 9430701

2759. Monoacylglycerol 2 Transport (MAR01514), EC 1.2.1.5
   1-acylglycerol-3P pool [extracellular] <=> 1-acylglycerol-3P pool [cytosol]
   Evidence: PMID 10344773

2760. Sodium Transport (Uniport) (MAR01527)
   Na+ [extracellular] <=> Na+ [cytosol]
   Genes: SLC5A1 or SLC5A5 or SLC5A3
   Evidence: PMID 10893432, 11024018, 11034615, 12679487, 12748858, 1372904, 15546855, 2490366, 7537337, 7789985, 8063771, 8559252, 8806637, 9341168

2761. Sodium/Ammonium Proton Antiporter (MAR01528)
   Na+ [cytosol] + NH4+ [extracellular] <=> Na+ [extracellular] + NH4+ [cytosol]
   Genes: SLC9A3 or SLC9A1 or SLC9A2
   Evidence: PMID 10444453, 12845533, 2536298, 2581505, 7631746, 8199403, 8595899

2762. Transport of Ammonium ion via Proton Antiport (MAR01534), EC 2.7.4.6
   H+ [extracellular] + NH4+ [cytosol] <=> H+ [cytosol] + NH4+ [extracellular]
   Genes: RHAG or RHBG
   Evidence: PMID 10444453, 11024028, 12920597, 1417776, 14966114, 15284342, 8595899

2763. Transport of Ammonium ion, Nuclear (MAR01537)
   NH4+ [cytosol] <=> NH4+ [nucleus]

2764. Transport of Ammonium ion, Peroxisomal (MAR01541), EC 2.7.4.6
   NH4+ [cytosol] <=> NH4+ [peroxisome]

2765. Fatty Acid Intracellular Transport (MAR01561)
   octanoyl-CoA [cytosol] <=> octanoyl-CoA [peroxisome]

2766. 4-Oxo-Retinoic Acid Transport, Nuclear (MAR01563)
   4-oxo-13-cis-retinoate [cytosol] <=> 4-oxo-13-cis-retinoate [nucleus]
   Evidence: PMID 1503811

2767. 13-Cis-4-Oxo-Retinoic Acid Transport, Nuclear (MAR01564)
   13-cis-oxo-retinoate [cytosol] <=> 13-cis-oxo-retinoate [nucleus]
   Evidence: PMID 1503811

2768. Oxalate Transport Out of Peroxisome (MAR01566), EC 4.1.1.23
   oxalate [peroxisome] => oxalate [cytosol]
   Evidence: PMID 15240345

2769. Phosphatidate Scramblase (MAR01579)
   phosphatidate-LD-TAG pool [cytosol] <=> phosphatidate-LD-TAG pool [endoplasmic reticulum]
   Evidence: PMID 10856717

2770. Phosphatidate Scramblase (MAR01580)
   phosphatidate-LD-TAG pool [cytosol] <=> phosphatidate-LD-TAG pool [Golgi apparatus]
   Evidence: PMID 10856717

2771. Phosphatidate Transport, Nuclear (MAR01582)
   phosphatidate-LD-TAG pool [cytosol] <=> phosphatidate-LD-TAG pool [nucleus]

2772. Phosphatidylcholine Flippase (MAR01583), EC 3.6.3.1
   ATP [cytosol] + H2O [cytosol] + PC-LD pool [mitochondria] => ADP [cytosol] + H+ [cytosol] + PC-LD pool [cytosol] + Pi [cytosol]
   Genes: ATP10A
   Evidence: PMID 10856717, 11353404

2773. MAR00476
   ATP [cytosol] + H2O [cytosol] + PC-LD pool [cytosol] => ADP [cytosol] + H+ [cytosol] + PC-LD pool [extracellular] + Pi [cytosol]
   Genes: ABCB4 or ABCA1
   Evidence: PMID 16858612

2774. MAR00734
   PC-LD pool [cytosol] <=> PC-LD pool [Golgi apparatus]

2775. Transport of Phosphatidylcholine (MAR07158)
   PC-LD pool [cytosol] => PC-LD pool [extracellular]
   Note: https://books.google.se/books/about/Advanced_Nutrition_and_Human_Metabolism.html?id=6CBrPX8oIX8C Sareen S. Gropper, jack L. Smith, James L. Groff (2009) Wadaworth cengage learning, Advanced nutrition and human metabolism, 5th edition, page 142-148.

2776. Phosphatidylcholine Scramblase (MAR12096)
   PC-LD pool [cytosol] <=> PC-LD pool [nucleus]

2777. Fatty Acid Transport via Diffusion (MAR01617), EC 1.14.99.1
   Phytanate [extracellular] <=> Phytanate [cytosol]

2778. Phosphate Transport, Endoplasmic Reticulum (MAR01621)
   Pi [endoplasmic reticulum] <=> Pi [cytosol]
   Genes: SLC37A4
   Evidence: PMID 11879177

2779. Phosphate Transporter, Peroxisome (MAR01626), EC 2.4.1.198
   Pi [cytosol] <=> Pi [peroxisome]

2780. Transport of Pristanal, Peroxisomal (MAR01645)
   2(S)-pristanal [peroxisome] <=> 2(S)-pristanal [cytosol]

2781. Transport of Pristanic Acid, Peroxisomal (MAR01648), EC 1.13.11.27
   pristanic acid [peroxisome] <=> pristanic acid [cytosol]

2782. Transport (ATP-Dependent) into Extracellular Space (MAR11966)
   ATP [cytosol] + H2O [cytosol] + pristanic acid [cytosol] => ADP [cytosol] + H+ [cytosol] + Pi [cytosol] + pristanic acid [extracellular]
   Evidence: PMID 9831619, 5555776, 23104810

2783. Pyridoxamine 5'-Phosphate Transport via Diffusion, Mitochondrial (MAR01680)
   pyridoxamine-phosphate [cytosol] <=> pyridoxamine-phosphate [mitochondria]
   Evidence: PMID 6263901, 7174673

2784. Pyridoxal 5'-Phosphate Transport via Diffusion, Mitochondrial (MAR01683)
   pyridoxal-phosphate [cytosol] <=> pyridoxal-phosphate [mitochondria]
   Evidence: PMID 6263901, 7174673

2785. 13-Cis-Retinoic Acid Transport, Nuclear (MAR01688), EC 2.4.2.2
   13-cis-retinoate [cytosol] <=> 13-cis-retinoate [nucleus]
   Evidence: PMID 1503811

2786. Fatty Acid Retinol Efflux (MAR01698)
   retinyl-ester [cytosol] => retinyl-ester [extracellular]
   Evidence: PMID 1503811

2787. Fatty Acid Retinol Efflux (9-Cis) (MAR01705)
   Fatty Acid 9-Cis-Retinol [cytosol] => Fatty Acid 9-Cis-Retinol [extracellular]
   Evidence: PMID 1503811

2788. Sterol Carrier Protein 2 (MAR01709), EC 1.5.1.10
   4,8-Dimethylnonanoyl Coenzyme A [cytosol] <=> 4,8-Dimethylnonanoyl Coenzyme A [peroxisome]
   Genes: SCP2
   Evidence: PMID 1703300

2789. Ser/Thr Transport (from Golgi to Lysosome) (MAR01712)
   Protein-Linked Serine Or Threonine Residue (O-Glycosylation Site) [Golgi apparatus] <=> Protein-Linked Serine Or Threonine Residue (O-Glycosylation Site) [lysosome]
   Evidence: PMID 10811962, 11161786

2790. Thiamine Diphosphate Transport in via Anion Antiport, Mitochondria (MAR01789)
   2 H2O [mitochondria] + thiamin-PP [cytosol] => 2 H2O [cytosol] + thiamin-PP [mitochondria]
   Evidence: PMID 12014993

2791. Thiamine Triphosphate Transport in via Anion Antiport (MAR01793)
   3 H2O [extracellular] + thiamin-PPP [cytosol] => 3 H2O [cytosol] + thiamin-PPP [extracellular]
   Genes: SLC19A1
   Evidence: PMID 10542220, 14770311

2792. Fatty Acid Intracellular Transport (MAR01795)
   (5Z,8Z,11Z,14Z,17Z)-eicosapentaenoyl-CoA [cytosol] <=> (5Z,8Z,11Z,14Z,17Z)-eicosapentaenoyl-CoA [peroxisome]

2793. 27 Hydroxy Cholesterol Transport (MAR01824)
   26-hydroxycholesterol [endoplasmic reticulum] <=> 26-hydroxycholesterol [mitochondria]

2794. Transport of 26-Hydroxycholesterol, Intracellular (MAR10455)
   26-hydroxycholesterol [mitochondria] <=> 26-hydroxycholesterol [cytosol]

2795. Transport of 26-Hydroxycholesterol, Extracellular Space, within Lipoproteins (MAR11880)
   26-hydroxycholesterol [cytosol] => 26-hydroxycholesterol [extracellular]
   Evidence: PMID 10998465

2796. Lipid, Flip-Flop Intracellular Transport (MAR01825)
   5beta-cholestane-3alpha,7alpha-diol [cytosol] <=> 5beta-cholestane-3alpha,7alpha-diol [endoplasmic reticulum]
   Evidence: PMID 12840657

2797. Lipid, Flip-Flop Intracellular Transport (MAR01826)
   7alpha,12alpha-dihydroxycholest-4-en-3-one [mitochondria] <=> 7alpha,12alpha-dihydroxycholest-4-en-3-one [endoplasmic reticulum]
   Evidence: PMID 12840657

2798. MAR01592
   7alpha,12alpha-dihydroxycholest-4-en-3-one [endoplasmic reticulum] + ATP [endoplasmic reticulum] + H2O [endoplasmic reticulum] => 7alpha,12alpha-dihydroxycholest-4-en-3-one [cytosol] + ADP [endoplasmic reticulum] + H+ [endoplasmic reticulum] + Pi [endoplasmic reticulum]
   Evidence: PMID 12543708

2799. MAR01593
   7alpha,12alpha-dihydroxycholest-4-en-3-one [cytosol] <=> 7alpha,12alpha-dihydroxycholest-4-en-3-one [endoplasmic reticulum]
   Evidence: PMID 12543708

2800. Transport of 7Alpha, 12Alpha-Dihydroxycholest-4-En-3-One, Active Transport (MAR11386)
   7alpha,12alpha-dihydroxycholest-4-en-3-one [cytosol] + ATP [cytosol] + H2O [cytosol] => ADP [cytosol] + H+ [cytosol] + Pi [cytosol] + 7alpha,12alpha-dihydroxycholest-4-en-3-one [extracellular]
   Genes: ABCB11 or ABCC3 or ABCC11
   Evidence: PMID 19498215

2801. Cholesterol Ester Transporter (MAR01827)
   cholesterol-ester pool [extracellular] <=> cholesterol-ester pool [cytosol]
   Evidence: PMID 12840657

2802. Cholesterol Ester Transporter (MAR01828)
   Cholesterol Ester [extracellular] <=> Cholesterol Ester [cytosol]
   Evidence: PMID 12840657

2803. 24 Trihydroxy Cholesterol Transport (MAR01829), EC 6.2.1.7
   cholest-5-ene-3beta,7alpha,24(S)-triol [endoplasmic reticulum] <=> cholest-5-ene-3beta,7alpha,24(S)-triol [cytosol]

2804. 24 Trihydroxy Cholesterol Transport (MAR01849), EC 6.2.1.7
   cholest-5-ene-3beta,7alpha,24(S)-triol [cytosol] <=> cholest-5-ene-3beta,7alpha,24(S)-triol [extracellular]

2805. 25 Trihydroxy Cholesterol Transport (MAR01851), EC 6.2.1.7
   cholest-5-ene-3beta,7alpha,25-triol [endoplasmic reticulum] <=> cholest-5-ene-3beta,7alpha,25-triol [cytosol]

2806. 25 Trihydroxy Cholesterol Transport (MAR01856), EC 6.2.1.7
   cholest-5-ene-3beta,7alpha,25-triol [cytosol] <=> cholest-5-ene-3beta,7alpha,25-triol [extracellular]

2807. 27 Trihydroxy Cholesterol Transport (MAR01858)
   cholest-5-ene-3beta,7alpha,27-triol [endoplasmic reticulum] <=> cholest-5-ene-3beta,7alpha,27-triol [cytosol]

2808. 27 Trihydroxy Cholesterol Transport (MAR01860)
   cholest-5-ene-3beta,7alpha,27-triol [cytosol] <=> cholest-5-ene-3beta,7alpha,27-triol [extracellular]

2809. Transport Reaction (MAR02223)
   arachidonate [lysosome] => arachidonate [endoplasmic reticulum]
   Evidence: PMID 11023036, 12739169, 12856180, 12883891, 1554704, 18021224, 4553030, 793184, 8725559, 8781017

2810. Transport Reaction (MAR02224)
   palmitate [lysosome] => palmitate [endoplasmic reticulum]
   Evidence: PMID 11023036, 12739169, 12856180, 12883891, 1554704, 18021224, 4553030, 793184, 8725559, 8781017

2811. Solute Carrier Family 27 (Fatty Acid Transporter), Member 5 Tcdb:4.C.1.1.5 Tcdb:4.C.1.1.8 (MAR02272)
   stearidonic acid [lysosome] => stearidonic acid [endoplasmic reticulum]
   Genes: SLC27A5
   Evidence: PMID 11023036, 12739169, 12856180, 12883891, 1554704, 18021224, 4553030, 793184, 8725559, 8781017

2812. Vesicular Transport (MAR02273)
   linoleate [lysosome] => linoleate [endoplasmic reticulum]
   Evidence: PMID 11023036, 12739169, 12856180, 12883891, 1554704, 18021224, 4553030, 793184, 8725559, 8781017

2813. Postulated Transport Reaction (MAR02274)
   lanosterol [endoplasmic reticulum] => lanosterol [peroxisome]
   Evidence: PMID 11023036, 12739169, 12856180, 12883891, 1554704, 18021224, 4553030, 793184, 8725559, 8781017

2814. Postulated Transport Reaction (MAR02275)
   choloyl-CoA [endoplasmic reticulum] <=> choloyl-CoA [cytosol]
   Evidence: PMID 10884298, 6469982

2815. MAR01656
   choloyl-CoA [cytosol] <=> choloyl-CoA [peroxisome]
   Evidence: PMID 10884298, 6469982

2816. MAR07758
   choloyl-CoA [cytosol] + H+ [inner mitochondria] => choloyl-CoA [mitochondria] + H+ [mitochondria]
   Genes: DBI

2817. Postulated Transport Reaction (MAR02283)
   25(R)DHCA-CoA [endoplasmic reticulum] + ATP [endoplasmic reticulum] + H2O [endoplasmic reticulum] => 25(R)DHCA-CoA [peroxisome] + ADP [endoplasmic reticulum] + H+ [endoplasmic reticulum] + Pi [endoplasmic reticulum]
   Evidence: PMID 12543708, 17034878

2818. Vesicular Transport (MAR02290)
   ATP [peroxisome] + H2O [peroxisome] + taurocholate [peroxisome] => ADP [peroxisome] + H+ [peroxisome] + Pi [peroxisome] + taurocholate [extracellular]
   Evidence: PMID 12663868, 14716480, 15209530, 15297262, 1599411, 17416343, 9068608

2819. Postulated Transport Reaction (MAR02291)
   3alpha,7alpha-dihydroxy-5beta-cholest-24-enoyl-CoA [mitochondria] <=> 3alpha,7alpha-dihydroxy-5beta-cholest-24-enoyl-CoA [cytosol]
   Evidence: PMID 10884298, 6469982

2820. Vesicular Transport (MAR02298)
   ATP [peroxisome] + H2O [peroxisome] + taurochenodeoxycholate [peroxisome] => ADP [peroxisome] + H+ [peroxisome] + Pi [peroxisome] + taurochenodeoxycholate [extracellular]
   Evidence: PMID 15297262, 17416343

2821. Vesicular Transport (MAR02316), EC 3.1.1.13
   gamma-linolenate [lysosome] => gamma-linolenate [endoplasmic reticulum]
   Evidence: PMID 11023036, 12739169, 12856180, 12883891, 1554704, 18021224, 4553030, 793184, 8725559, 8781017